One subsystem of RAW264_7_without metabolites (mabouelkheirdepauw/modelwithoutmetabolites), a genome-scale metabolic model of Mus musculus: 25 reactions and 29 genes.

1. Acetone monooxygenase
   Acetone + H+ + NADPH + O2 => Acetol + H2O + NADP+  (cytoplasm)
   Genes: Cyp2e1

2. Acetol monooxygenase
   Acetol + H+ + NADPH + O2 => 2 H2O + Methylglyoxal + NADP+  (cytoplasm)
   Genes: Cyp2e1

3. Aldose reductase (methylglyoxal), EC 1.1.1, 1.1.1.-
   H+ + Methylglyoxal + NADPH => Acetol + NADP+  (cytoplasm)
   Genes: (Akr1a1) or (Akr7a5) or (Akr1a1) or (Akr1b1)

4. Aldose reductase (acetol)
   Acetol + H+ + NADPH => (S)-Propane-1;2-diol + NADP+  (cytoplasm)
   Genes: (Akr1a1) or (Akr7a5) or (Akr1a1) or (Akr1b1)

5. ALCD21_L
   (S)-Propane-1;2-diol + NAD+ => H+ + L-Lactaldehyde + NADH  (cytoplasm)
   Genes: (Adh4) or (Ptgr3) or (Adh7) or (Adh1) or (S0001) or (S0001 and S0001) or (Adhfe1) or (S0001 and Adh1) or (S0001) or (S0001) or (Adh1 and S0001) or (Ptgr3) or (Adh5)

6. Alcohol dehydrogenase (L-lactaldehyde), EC 1.1.1.21, 1.1.1.6, 1.1.1.78
   L-Lactaldehyde + NAD+ => H+ + Methylglyoxal + NADH  (cytoplasm)
   Genes: (Adh1) or (Adhfe1) or (Adh1 and S0001) or (Adh4) or (S0001) or (Ptgr3) or (S0001 and S0001) or (Adh5) or (S0001) or (S0001) or (Ptgr3) or (Adh7) or (S0001 and Adh1)

7. D-lactaldehyde dehydrogenase
   D-Lactaldehyde + NADP+ <=> H+ + Methylglyoxal + NADPH  (cytoplasm)
   Genes: Grhpr

8. D-Lactaldehyde:NADP+ 1-oxidoreductase
   H+ + Methylglyoxal + NADPH => D-Lactaldehyde + NADP+  (cytoplasm)
   Genes: (Akr1a1) or (Akr7a5) or (Akr1a1) or (Akr1b1)

9. Alcohol dehydrogenase (D-lactaldehyde)
   D-Lactaldehyde + NAD+ => H+ + Methylglyoxal + NADH  (cytoplasm)
   Genes: (Adh1) or (Adhfe1) or (Adh1 and S0001) or (Adh4) or (S0001) or (Ptgr3) or (S0001 and S0001) or (Adh5) or (S0001) or (S0001) or (Ptgr3) or (Adh7) or (S0001 and Adh1)

10. D-Lactaldehyde:NAD+ 1-oxidoreductase, EC 1.1.1.78, 1.1.1.79
   H+ + Methylglyoxal + NADH => D-Lactaldehyde + NAD+  (cytoplasm)
   Genes: Akr7a5

11. D-Lactaldehyde NAD+ oxidoreductase (glutathione-formylating)
   Reduced glutathione + D-Lactaldehyde + NAD+ <=> H+ + (R)-S-Lactoylglutathione + NADH  (cytoplasm)
   Genes: Adh5

12. Hydroxyacylglutathione hydrolase, EC 3.1.2.6
   H2O + (R)-S-Lactoylglutathione => Reduced glutathione + H+ + D-Lactate  (cytoplasm)
   Genes: (Hagh) or (Haghl) or (Haghl)

13. Lactoylglutathione lyase, EC 4.4.1.5
   Reduced glutathione + Methylglyoxal => (R)-S-Lactoylglutathione  (cytoplasm)
   Genes: Glo1

14. D-lactate dehydrogenase, EC 1.1.1.28
   D-Lactate + NAD+ <=> H+ + NADH + Pyruvate  (cytoplasm)
   Genes: (Ldhd) or (Ldhd)

15. Lactaldehyde dehydrogenase, EC 1.2.1.23, 1.2.1.3
   H2O + D-Lactaldehyde + NAD+ => 2 H+ + D-Lactate + NADH  (cytoplasm)
   Genes: (Aldh3a1) or (Aldh9a1) or (Aldh1a2) or (Aldh3a2) or (S0001) or (Aldh1a2) or (Aldh3b1) or (Aldh1a1) or (Aldh1a2) or (Aldh7a1) or (Aldh1a3)

16. Propane-1,2-diol:NADP+ 1-oxidoreductase, EC 1.1.1
   H+ + D-Lactaldehyde + NADPH => (R)-Propane-1;2-diol + NADP+  (cytoplasm)
   Genes: (Akr7a5) or (Akr1b1) or (Akr1a1) or (Akr1a1)

17. Alcohol dehydrogenase (D-1,2-propanediol), EC 1.1.1.77
   (R)-Propane-1;2-diol + NAD+ => H+ + D-Lactaldehyde + NADH  (cytoplasm)
   Genes: (S0001 and Adh1) or (Adh7) or (Ptgr3) or (Adh1) or (Adh5) or (S0001 and S0001) or (S0001) or (Adh4) or (Adhfe1) or (Ptgr3) or (Adh1 and S0001) or (S0001) or (S0001)

18. Lactaldehyde dehydrogenase, EC 1.2.1.22
   H2O + L-Lactaldehyde + NAD+ => 2 H+ + L-Lactate + NADH  (cytoplasm)
   Genes: (Aldh3a1) or (Aldh9a1) or (Aldh1a2) or (Aldh3a2) or (S0001) or (Aldh1a2) or (Aldh3b1) or (Aldh1a1) or (Aldh1a2) or (Aldh7a1) or (Aldh1a3)

19. L-Lactate dehydrogenase, cytosolic/mitochondrial
   2 Ferricytochrome c [mitochondrion] + L-Lactate [cytoplasm] => 2 Ferrocytochrome C [mitochondrion] + 2 H+ [cytoplasm] + Pyruvate [cytoplasm]
   Genes: Cyb5d1

20. Malic enzyme  NAD   mitochondrial, EC 1.1.1.38, 1.1.1.39
   L-Malate + NAD+ => CO2 + NADH + Pyruvate  (mitochondrion)
   Genes: Me2

21. Pyruvate carboxylase, EC 6.4.1.1
   ATP + Bicarbonate + Pyruvate => ADP + H+ + Oxaloacetate + Phosphate  (mitochondrion)
   Genes: (Pcx) or (Pcx)

22. Malic enzyme (NADP), EC 1.1.1.40
   L-Malate + NADP+ => CO2 + NADPH + Pyruvate  (cytoplasm)
   Genes: Me1

23. Malic enzyme  NADP   mitochondrial, EC 1.1.1.40
   L-Malate + NADP+ => CO2 + NADPH + Pyruvate  (mitochondrion)
   Genes: (Me2) or (Me3)

24. Methylglyoxal synthase, EC 4.2.3.3
   Dihydroxyacetone phosphate => Methylglyoxal + Phosphate  (cytoplasm)

25. Methyglyoxylate synthase 2 (from g3p)
   Glyceraldehyde 3-phosphate => Methylglyoxal + Phosphate  (cytoplasm)

Genes: Cyp2e1, S0001, Adh1, Adh7, Ptgr3, Adh5, Adh4, Adhfe1, Akr1a1, Akr7a5, Akr1b1, Hagh, Haghl, Grhpr, Aldh3a1, Aldh9a1, Aldh1a2, Aldh3a2, Aldh3b1, Aldh1a1, Aldh7a1, Aldh1a3, Ldhd, Glo1, Cyb5d1, Me2, Me1, Me3, Pcx

Subsystem: Pyruvate Metabolism